Tyrosine metabolism in Bacillus cereus Rock4 18
Subsystem of AGORA2 Bacillus cereus Rock4 18, a genome-scale metabolic model of Bacillus cereus Rock4 18, version 2.01. It holds 9 reactions and 36 genes.

1. 3, 4-Dihydroxyphenylethyleneglycol:NAD+ Oxidoreductase (34DHOXPEGOX), EC 1.1.1.1
   3,4-Dihydroxymandelaldehyde + proton + Nicotinamide adenine dinucleotide - reduced <-> 3,4-Dihydroxyphenylethyleneglycol + Nicotinamide adenine dinucleotide  (cytosol)
   Genes: BCERE0024_RS20280 or WP_001158489.1 or WP_033662971.1 or BCERE0024_RS12015 or BCERE0024_RS09945 or WP_000643937.1 or WP_000645249.1
   Rhea 31150; KEGG R04880; MetaNetX MNXR94833

2. 3-Maleylpyruvate cis-trans-isomerase (MPTI)
   Maleylpyruvate <-> 3-Fumarylpyruvate  (cytosol)
   Genes: WP_001214217.1 or WP_000710080.1 or WP_033663272.1

3. prephenate dehydrogenase (PPND), EC 1.3.1.12
   Nicotinamide adenine dinucleotide + Prephenate -> 3-(4-hydroxyphenyl)pyruvate + Carbon dioxide + Nicotinamide adenine dinucleotide - reduced  (cytosol)
   Genes: 526988.3.3340_15.peg
   MetaNetX MNXR4402

4. 4-Hydroxyphenylpyruvate:Oxygen Oxidoreductase (34HPPOR), EC 1.13.11.27
   3-(4-hydroxyphenyl)pyruvate + O2 -> Carbon dioxide + homogentisate  (cytosol)
   Genes: (BCERE0024_RS01080 or WP_000810910.1) or (BCERE0024_RS01080 or WP_000810910.1)
   Rhea 16192; KEGG R02521; MetaNetX MNXR94843

5. Homogentisate:Oxygen 1, 2-Oxidoreductase (Decyclizing) (HGNTOR), EC 1.13.11.5
   homogentisate + O2 -> 4-maleylacetoacetate + proton  (cytosol)
   Genes: BCERE0024_RS01090 or WP_000499905.1
   Rhea 15452; KEGG R02519; MetaNetX MNXR100628

6. 4-Hydroxyphenylpyruvate:oxygen oxidoreductase (decarboxylating) (34HPPORdc)
   2 3-(4-hydroxyphenyl)pyruvate + O2 -> 2 4-hydroxyphenylacetate + 2 Carbon dioxide  (cytosol)
   Genes: WP_000467223.1

7. Tyrosine Transaminase (TYRTA), EC 2.6.1.1, 2.6.1.5, 2.6.1.57, 2.6.1.9
   2-Oxoglutarate + L-tyrosine <-> 3-(4-hydroxyphenyl)pyruvate + L-glutamate  (cytosol)
   Genes: 526988.3.1995_16_21.peg or 526988.3.1995_16_21.peg or 526988.3.2023_17_20.peg or 526988.3.2023_17_20.peg or 526988.3.2226_21.peg or 526988.3.2889_21.peg or 526988.3.2917_21.peg or 526988.3.3184_21.peg or 526988.3.3247_21.peg or 526988.3.3341_17_20.peg or 526988.3.3341_17_20.peg or 526988.3.3443_21.peg or 526988.3.4144_21.peg or 526988.3.5294_21.peg
   KEGG R00734; MetaNetX MNXR105000

8. PrephenateNADP+ oxidoreductase(decarboxylating) (PPND2), EC 1.3.1.13
   Nicotinamide adenine dinucleotide phosphate + Prephenate -> 3-(4-hydroxyphenyl)pyruvate + Carbon dioxide + Nicotinamide adenine dinucleotide phosphate - reduced  (cytosol)
   Genes: WP_000335164.1 or BCERE0024_RS13460
   MetaNetX MNXR4403

9. ATP:[protein]-L-tyrosine O-phosphotransferase (receptor-type) (PTPT)
   ATP + proton + Protein tyrosine <-> Protein Tyrosine Phosphate + ADP  (cytosol)
   Genes: WP_002039193.1 or WP_033663195.1 or WP_000648905.1 or WP_000890217.1 or WP_000488134.1 or WP_000270719.1 or WP_000644090.1